Drug metabolism - cytochrome P450 in an organism or community that the file does not name
Subsystem of 1496.2549.PATRIC.KEGGprot.bhi (csbl/cdifficile_diet_interactions), a genome-scale metabolic model of an organism or community that the file does not name. It holds 3 reactions and 2 genes.
The model file names no subsystems; reactions are grouped by the subsystem or pathway that their identifiers have in BiGG, VMH, KEGG or MetaCyc, so a group may be only a fragment of its pathway.
Identifiers like toc:Toce_0214 are KEGG genes, often of other species, which seem to stand in for this genome's matching genes.

reaction | equation | compartment | EC | gene rule | PMID
rxn11834_c: 2-phenyl-1,3-propanediol monocarbamate:NAD+ oxidoreductase | 2-Phenyl-1,3-propanediol monocarbamate + NAD ⇌ 3-Carbamoyl-2-phenylpropionaldehyde + NADH + H+ | cytosol | 1.1.1.1 | toc:Toce_0214 or pfu:PF0075 | -
rxn11838_c: 4-hydroxy-5-phenyltetrahydro-1,3-oxazin-2-one:NAD+ oxidoreductase | 4-Hydroxy-5-phenyltetrahydro-1,3-oxazin-2-one + NAD → 5-Phenyl-1,3-oxazinane-2,4-dione + NADH + H+ | cytosol | 1.1.1.1 | toc:Toce_0214 or pfu:PF0075 | -
rxn11809_c: alcophosphamide:NAD+ oxidoreductase | Aldophosphamide + NADH + H+ ⇌ Alcophosphamide + NAD | cytosol | 1.1.1.1 | toc:Toce_0214 or pfu:PF0075 | -